iRhto1108C (ranaabarghout/kinGEMs), a genome-scale metabolic model of an organism or community that the file does not name: subsystems with one or two reactions
The model file names no subsystems; reactions are grouped by the subsystem or pathway that their identifiers have in BiGG, VMH, KEGG or MetaCyc, so a group may be only a fragment of its pathway.

- 2,5-diamino-4-hydroxy-6-(5-phosphoribosylamino)pyrimidine + H+ + NADPH -> 2,5-diamino-6-(5-phosphono)ribitylamino-4(3H)-pyrimidinone + NADP(+) in the cytoplasm. 2,5-diamino-6-ribosylamino-4(3H)-pyrimidinone 5'-phosphate reductase (NADPH) (EC 1.1.1.302), encoded by RIB7.
- FMN + H2O -> phosphate + riboflavin in the extracellular. acid phosphatase (secreted) (EC 3.1.3.2), encoded by PHO11 or rt1163.
Subsystem: Riboflavin metabolism

- homocitrate <-> H2O + but-1-ene-1,2,4-tricarboxylic acid in the mitochondrion. 2-methylcitrate dehydratase (EC 4.2.1.114), encoded by LYS4.
- homoisocitrate + NAD -> 2-oxoadipic acid + CO2 + NADH in the mitochondrion. homoisocitrate dehydrogenase (EC 1.1.1.87), encoded by LYS12.
Subsystem: Lysine biosynthesis

- ATP + myo-inositol hexakisphosphate -> 5-diphospho-1D-myo-inositol pentakisphosphate + ADP in the cytoplasm. 5-diphosphoinositol-1,2,3,4,6-pentakisphosphate synthase (EC 2.7.4.21), encoded by KCS1.
- ATP + 10 H+ + myo-inositol 1,3,4,5,6-pentakisphosphate + 2 phosphate -> 5,6-bis(diphospho)-1D-myo-inositol tetrakisphosphate + ADP + 2 H2O in the cytoplasm. diphosphoinositol-1,3,4,6-tetrakisphosphate synthase (EC 2.7.4.21), encoded by KCS1.
Subsystem: Phospholipid Metabolism

- L-arginine + H2O -> ornithine + Urea CH4N2O in the cytoplasm. arginase (EC 3.5.3.1), encoded by CAR1.
- S-adenosylmethioninamine + spermidine -> 5'-S-methyl-5'-thioadenosine + H+ + spermine in the cytoplasm. spermine synthase (EC 2.5.1.22), encoded by rt4913.
Subsystem: Urea cycle/amino group metabolism

- 2 hydrogen peroxide -> 2 H2O + oxygen in the cytoplasm. catalase (EC 1.11.1.6), encoded by CTT1.
- 2 hydrogen peroxide -> 2 H2O + oxygen in the peroxisome. catalase (EC 1.11.1.6), encoded by CTA1.
Subsystem: ROS Detoxification

- ATP + ammonium + UTP -> ADP + CTP + 2 H+ + phosphate in the cytoplasm. CTP synthase (NH3) (EC 6.3.4.2), encoded by URA7. turn off since CTPS2_c is the biochemically correct reaction Closed in the default model.
Subsystem: Nucleotide Metabolism

- D-arabinono-1,4-lactone + oxygen -> dehydro-D-arabinono-1,4-lactone + hydrogen peroxide in the cytoplasm. D-arabinono-1,4-lactone oxidase (EC 1.1.3.37), encoded by ALO1.
- D-arabinono-1,4-lactone + oxygen -> dehydro-D-arabinono-1,4-lactone + hydrogen peroxide in the peroxisome. D-arabinono-1,4-lactone oxidase (EC 1.1.3.37), encoded by rt2122.
Subsystem: Arabinose Metabolism

- 7,8-dihydroneopterin -> 2-amino-6-(hydroxymethyl)-7,8-dihydropteridin-4-ol + glycolaldehyde in the mitochondrion. dihydroneopterin aldolase (EC 4.1.2.25), encoded by FOL1.
- 4-aminobenzoate + 2-amino-6-(hydroxymethyl)-7,8-dihydropteridin-4-ol -> 7,8-dihydropteroate + H2O in the mitochondrion. dihydropteroate synthase (EC 2.5.1.15), encoded by FOL1.
Subsystem: Folate biosynthesis

- CTP + Dolichol C15H28O -> CDP + dolichyl phosphate + H+ in the cytoplasm. dolichol kinase (EC 2.7.1.108), encoded by SEC59.
Subsystem: Glycoprotein Metabolism

- ATP + FMN + H+ -> FAD + diphosphate in the cytoplasm. FMN adenylyltransferase (EC 2.7.7.2), encoded by FAD1.
Subsystem: Cofactor biosynthesis: Riboflavin biosynthesis

- formate + NAD -> CO2 + NADH in the cytoplasm. formate dehydrogenase (EC 1.2.1.2), encoded by FDH1.
- glycerone + glyceraldehyde 3-phosphate -> formaldehyde + D-xylulose 5-phosphate in the peroxisome. D-Xylulose-5-phosphate:formaldehyde glycolaldehydetransferase, encoded by TKL1_rt. localized to peroxisome predicted by DeepLoc due to PTS signal. However, this is the only transketolase gene in the organism thus the gene encodes transketolase in reductive PPP instead of peroxisomal formaldehyde transketolase. Closed in the default model.
Subsystem: Methane metabolism

- L-alanine + glutathione -> L-gamma-glutamyl-L-alanine + L-cysteinylglycine in the cytoplasm. g-glutamyltransferase (EC 2.3.2.2), encoded by ECM38.
- choline + NAD -> betaine aldehyde + H+ + NADH in the cytoplasm. choline dehydrogenase (EC 1.1.1.-), encoded by rt3274 or rt2848.
Subsystem: Other Amino Acid Metabolism

- D-glucose 6-phosphate + NADP(+) -> 6-O-phosphono-D-glucono-1,5-lactone + H+ + NADPH in the cytoplasm. glucose 6-phosphate dehydrogenase (EC 1.1.1.49), encoded by ZWF1.
Subsystem: pentose phosphate pathway (oxidative branch) I

- 2 5-aminolevulinate -> 2 H2O + H+ + porphobilinogen in the cytoplasm. porphobilinogen synthase (EC 4.2.1.24), encoded by HEM2.
- H2O + 4 porphobilinogen -> preuroporphyrinogen + 4 ammonium in the cytoplasm. hydroxymethylbilane synthase (EC 2.5.1.61), encoded by HEM3.
Subsystem: Porphyrin and chlorophyll metabolism

- ATP + CoA + itaconate <-> ADP + itaconyl-CoA + phosphate in the mitochondrion. itaconate-CoA ligase (ADP-forming) (EC 6.2.1.5), encoded by LSC2 and LSC1.
Subsystem: C5-Branched dibasic acid metabolism

- H2O + leukotriene A4 <-> leukotriene B4 in the cytoplasm. leukotriene A4 hydrolase (EC 3.3.2.6), encoded by LAP2.
- H2O + leukotriene A4 <-> leukotriene B4 in the nucleus. leukotriene A4 hydrolase (EC 3.3.2.6), encoded by LAP2.
Subsystem: Arachidonic acid metabolism

- acetyl-CoA + alpha-D-glucosamine 6-phosphate <-> N-acetyl-D-glucosamine 6-phosphate + CoA + H+ in the cytoplasm. N-acetylglucosamine-6-phosphate synthase (EC 2.3.1.4), encoded by GNA1.
- N-acetyl-D-glucosamine 6-phosphate <-> N-acetyl-alpha-D-glucosamine 1-phosphate in the cytoplasm. phosphoacetylglucosamine mutase (EC 5.4.2.3), encoded by PCM1.
Subsystem: Aminosugars metabolism

- ATP + NADH -> ADP + H+ + NADPH in the cytoplasm. NADH kinase (EC 2.7.1.23), encoded by YEF1.
- ATP + NADH -> ADP + H+ + NADPH in the mitochondrion. NADH kinase (EC 2.7.1.23), encoded by YEF1.
Subsystem: NAD/NADH phosphorylation and dephosphorylation

- ATP + H+ + pantetheine 4'-phosphate -> 3'-dephospho-CoA + diphosphate in the cytoplasm. pantetheine-phosphate adenylyltransferase (EC 2.7.7.3), encoded by CAB4.
Subsystem: COA SYNTHESIS

- 5'-phosphoribosyl-5-aminoimidazole + ATP + CO2 + H2O -> phosphoribosyl-carboxy-aminoimidazole + ADP + 3 H+ + phosphate in the cytoplasm. phosphoribosylaminoimidazole-carboxylase (EC 4.1.1.21), encoded by ADE2.
Subsystem: Purine metabolism (De novo)

- 2 H2O + ammonium + 0.5 oxygen + pyridoxal -> 2 hydrogen peroxide + pyridoxamine in the cytoplasm. pyridoxal oxidase (EC 1.4.3.5), encoded by PDX3.
Subsystem: Pyridoxine Metabolism

- oxygen + pyridoxine -> hydrogen peroxide + pyridoxal in the cytoplasm. pyridoxine oxidase (EC 1.4.3.5), encoded by PDX3.
- NADP(+) + pyridoxine <-> H+ + NADPH + pyridoxal in the cytoplasm. pyridoxin:NADP+ 4-oxidoreductase (EC 1.1.1.65), encoded by rt3182 or rt6001.
Subsystem: Vitamin B6 metabolism

- ATP + bicarbonate + pyruvate -> ADP + H+ + oxaloacetate + phosphate in the cytoplasm. pyruvate carboxylase (EC 6.4.1.1), encoded by PYC2 or PYC1.
Subsystem: TCA cycle

- H+ + NADPH + TRX1 disulphide -> NADP(+) + TRX1 in the cytoplasm. thioredoxin reductase (NADPH) (EC 1.8.1.9, 1.8.1.7), encoded by (TRR1 and TRX2) or (TRR1 and TRX1) or TRR1.
- H+ + NADPH + TRX1 disulphide -> NADP(+) + TRX1 in the mitochondrion. thioredoxin reductase (NADPH) (EC 1.8.1.9, 1.8.1.7), encoded by TRX3,TRX1 and GLR1.
Subsystem: Oxidative Phosphorylation

- N-acetyl-alpha-D-glucosamine 1-phosphate + H+ + UTP <-> diphosphate + UDP-N-acetyl-alpha-D-glucosamine in the cytoplasm. UDP-N-acetylglucosamine diphosphorylase (EC 2.7.7.23), encoded by QRI1.
Subsystem: Amino sugar metabolism

- ATP + dUMP -> ADP + dUDP in the nucleus. uridylate kinase (dUMP) (EC 2.7.4.4), encoded by URA6.
Subsystem: Nucleotide interconversion

- 2 S-adenosyl-L-methionine + uroporphyrinogen III -> 2 S-adenosyl-L-homocysteine + precorrin-2 + H+ in the cytoplasm. uroporphyrinogen methyltransferase (EC 2.1.1.107), encoded by MET1.
Subsystem: Coenzymes and prosthetic groups

- fumarate [mitochondrion] + succinate [cytoplasm] -> fumarate [cytoplasm] + succinate [mitochondrion]. succinate-fumarate transport, encoded by SFC1.
Subsystem: FUM transport

- 1D-myo-inositol 1-phosphate [endoplasmic reticulum] <-> 1D-myo-inositol 1-phosphate [cytoplasm]. 1D-myo-inositol 1-phosphate transport, no gene assigned.
Subsystem: Exchange/demand reaction

- bicarbonate [cytoplasm] -> bicarbonate [nucleus]. bicarbonate transport, no gene assigned. shutdown hco3 transport to nucleus to prevent cycling Closed in the default model.
Subsystem: Diffusion

- 1-pyrroline-3-hydroxy-5-carboxylic acid + H2O + H+ -> L-4-hydroxyglutamic semialdehyde in the mitochondrion. L-1-pyrroline-3-hydroxy-5-carboxylate spontaneous conversion to L-4-hydroxyglutamate semialdehyde, no gene assigned. can form reactions cycle, containing biochemical details for P5CD_m but is unnecessary in model simulation, artifact from yeast 7.6 Closed in the default model.
Subsystem: Glyoxylate Biosynthesis

- butyrate [extracellular] <-> butyrate [cytoplasm]. butyrate (n-C4:0) transport, no gene assigned.
- butyrate [cytoplasm] <-> butyrate [peroxisome]. butyrate (n-C4:0) transport, no gene assigned.
Subsystem: SOB reactions

- L-aspartate 4-semialdehyde + H+ + NADH -> L-homoserine + NAD in the cytoplasm. homoserine dehydrogenase (NADH) (EC 1.1.1.3), encoded by HOM6 or (HOM6 and rt8370).
Subsystem: Glycine, serine, alanine, and threonine metabolism

- H2O + raffinose -> D-fructose + melibiose in the extracellular. raffinose invertase (EC 3.2.1.26), encoded by HIS6.
Subsystem: Raffinose Metabolism

- glyceraldehyde 3-phosphate + L-glutamine + ribose-5-phosphate -> L-glutamate + 3 H2O + H+ + phosphate + pyridoxal 5'-phosphate in the cytoplasm. pyridoxal 5'-phosphate synthase (glutamine hydrolysing) (EC 4.3.3.6), encoded by SNZ1 and SNO1.
Subsystem: pyridoxal 5'-phosphate biosynthesis II

- L-alanine + H+ + pimeloyl-CoA -> 8-amino-7-oxononanoate + CO2 + CoA in the cytoplasm. 8-amino-7-oxononanoate synthase (EC 2.3.1.47), encoded by rt4368.
Subsystem: Biotin metabolism

- H2O + oxygen + Urate -> 5-Hydroxyisourate + hydrogen peroxide in the cytoplasm. urate:oxygen oxidoreductase (EC 1.7.3.3), encoded by rt2202.
Subsystem: Alternate Carbon and Nitrogen source, Nucleotide Metabolism

- 3-Oxoadipate + H+ + succinyl-CoA <-> 3-Oxoadipyl-CoA + succinate in the mitochondrion. 3-oxoadipate CoA-transferase (EC 2.8.3.6), encoded by rt4722.
- Catechol + oxygen -> 2 H+ + cis,cis-muconate in the cytoplasm. catechol 1,2-dioxygenase (EC 1.13.11.1), encoded by rt0267.
Subsystem: Aromatic Compounds Degradation, B Ketoadipate pathway

- Acetoacetate + succinyl-CoA -> acetoacetyl-CoA + succinate in the mitochondrion. 3-oxoacid CoA-transferase (Succinyl-CoA: acetoacetate) (EC 2.8.3.5), encoded by rt4722.
Subsystem: Central Metabolism

- Dihydrothymine + H2O <-> 3-Ureidoisobutyrate + H+ in the cytoplasm. 5,6-Dihydrothymine amidohydrolase (EC 3.5.2.2), encoded by rt3509.
Subsystem: Pyrimidine catabolism

- (S)-3-methyl-2-oxopentanoate + CoA + NAD <-> 2-Methylbutyryl-CoA + CO2 + NADH in the cytoplasm. oxoacyl reductase (3-methyl-2-oxopentanoate, NAD), encoded by KGD2,LAT1.
- (S)-3-methyl-2-oxopentanoate + CoA + NAD <-> 2-Methylbutyryl-CoA + CO2 + NADH in the mitochondrion. 3-methyl-2-oxopentanoate reductase (CoA-forming), encoded by rt4198 and rt7068 and KGD2,LAT1 and LPD1.
Subsystem: L-isoleucine degradation I

- H2O + 2 H+ + Urea CH4N2O <-> CO2 + 2 ammonium in the cytoplasm. urease (EC 3.5.1.5), encoded by rt2839.
Subsystem: UREA CYCLE

- 3-methyl-2-oxobutanoate + CoA + NAD <-> CO2 + Isobutyryl-CoA + NADH in the cytoplasm. oxoacyl reductase (3-methyl-2-oxobutanoate, NAD), encoded by KGD2,LAT1.
- 3-methyl-2-oxobutanoate + CoA + NAD <-> CO2 + Isobutyryl-CoA + NADH in the mitochondrion. 3-methyl-2-oxobutanoate reductase (CoA-forming), encoded by rt4198 and rt7068 and KGD2,LAT1 and LPD1.
Subsystem: L-valine degradation I

- (3S)-Citryl-CoA <-> acetyl-CoA + H+ + oxaloacetate in the cytoplasm. citryl-CoA ligase (acetyl-CoA-forming), encoded by rt1454.
Subsystem: Carbon fixation pathways in prokaryotes

- 2 Fe3+ [extracellular] + NADH [cytoplasm] -> 2 iron [extracellular] + H+ [cytoplasm] + NAD [cytoplasm]. ferric-chelate reductase (EC 1.16.1.7), encoded by FRE7,FRE6. Known for being plant's iron uptake mechanism, reducing fe3 to soluble fe2. DeepLoc predict localization at cell envelope as 2nd choice (1st choice ER membrane). Reference Jeong and Connolly. 2015. Plant Science. 176, 6, 709-714. Closed in the default model.
Subsystem: iron reduction and absorption

- D-fructose 6-phosphate + phosphate -> Acetylphosphate + D-erythrose 4-phosphate + H2O in the cytoplasm. phosphoketolase (fructose 6-phosphate) (EC 4.1.2.22), encoded by rt5014. PMID 26360872, 22367611. reaction is in f6p_cleaving direction (PMID:26360872). Being turned off due to 13C_MFA analysis only show xu5p cleaving activity (PMID:22367611). Closed in the default model.
Subsystem: Calvin cycle/Pentose phosphate pathway

- CO2 + 3-isovaleryl-CoA + NADH -> 4-methyl-2-oxopentanoate + CoA + NAD in the mitochondrion. 4-methyl-2-oxopentanoate reductase (CoA-forming), encoded by rt4198 and rt7068 and KGD2,LAT1 and LPD1.
Subsystem: L-leucine degradation I

- Nitrate [extracellular] <-> Nitrate [cytoplasm]. nitrate transport, encoded by rt4068.
Subsystem: NO3 transport

- 2 monodehydroascorbate + NADH -> 2 ascorbate + H+ + NAD in the cytoplasm. Monodehydroascorbate reductase (NADH) (EC 1.6.5.4), encoded by rt1779.
- 2 L-ascorbate + oxygen -> 2 dehydroascorbate + 2 H2O in the cytoplasm. L-ascorbate oxidase (EC 1.10.3.3), encoded by rt5489.
Subsystem: Ascorbate and aldarate metabolism

- 2 H+ + NADH + oxygen + salicylate -> Catechol + CO2 + H2O + NAD in the peroxisome. Salicylate 1-monooxygenase (EC 1.14.13.1), encoded by rt1970 or rt2557 or rt3875 or rt5198 or rt5285 or rt5815 or rt7337 or rt7373.
Subsystem: Dioxin degradation

- chitosan [cell envelope] + H2O [cytoplasm] -> glucosaminide [cytoplasm]. chitosanase (EC 3.2.1.132), encoded by rt2528.
- L-arabinose + ATP -> ADP + beta-L-arabinose 1-phosphate + H+ in the cytoplasm. L-arabinokinase (EC 2.7.1.46), encoded by rt4526.
Subsystem: Amino sugar and nucleotide sugar metabolism

- 2-deoxy-D-gluconate + NAD <-> 2-dehydro-3-deoxy-D-gluconate + H+ + NADH in the cytoplasm. 2-deoxy-D-gluconate 3-dehydrogenase (EC 1.1.1.125), encoded by rt2544.
Subsystem: 2-deoxy-D-glucose 6-phosphate degradation

- cephalosporin C + H2O -> acetate + deacetylcephalosporin C + H+ in the extracellular. cephalosporin-C esterase (EC 3.1.1.41), encoded by rt3377.
- cephalosporin C + H2O + oxygen -> (7R)-7-(5-carboxy-5-oxopentanoyl) aminocephalosporinate + hydrogen peroxide + ammonium in the peroxisome. cephalosporin C oxidase (EC 1.4.3.3), encoded by rt3508 or rt7081 or rt7626.
Subsystem: Penicillin and cephalosporin biosynthesis

- (GlcNAc)2 (Man)9 (Asn)1 + H2O <-> (GlcNAc)2 (Man)8 (Asn)1 + D-mannose in the Golgi. N-glycan synthesis, step 19 (MAN1) (EC 3.2.1.113), encoded by rt8131 or MNS1.
Subsystem: Various types of N-glycan biosynthesis

- dolichyl D-mannosyl phosphate -> (Man)1 (Ser/Thr)1 + dolichyl phosphate + H+ in the endoplasmic reticulum. O-glycan synthesis, step 1 (PMT) (EC 2.4.1.109), encoded by (PMT2 and PMT1) or PMT4.
Subsystem: Other types of O-glycan biosynthesis

- (Gal)2 (Xyl)1 (Ser)1 + UDP-D-glucuronate <-> (Gal)2 (GlcA)1 (Xyl)1 (Ser)1 + UDP in the endoplasmic reticulum. O-glycan synthesis, 3-beta-glucuronosyltransferase (B3GAT1) (EC 2.4.1.135), encoded by rt2574.
Subsystem: Glycosaminoglycan biosynthesis - chondroitin sulfate / dermatan sulfate

- NADP(+) + tropine <-> H+ + NADPH + tropinone in the cytoplasm. tropine dehydrogenase (EC 1.1.1.206), encoded by rt0537.
Subsystem: Tropane, piperidine and pyridine alkaloid biosynthesis

- H2O + 2-Phenylacetamide <-> ammonium + phenylacetate in the cytoplasm. 2-phenylacetamide amidohydrolase (EC 3.5.1.4), encoded by AMD2.
- S-adenosyl-L-methionine + caffeoyl-CoA -> S-adenosyl-L-homocysteine + feruloyl-CoA + H+ in the cytoplasm. caffeoyl-CoA O-methyltransferase (EC 2.1.1.104), encoded by rt5076 or rt5077.
Subsystem: Phenylalanine metabolism

- NAD + All-trans-Retinol <-> H+ + NADH + All-trans-Retinal in the cytoplasm. retinol dehydrogenase (EC 1.1.1.105), encoded by rt5407.
- H2O + NAD + All-trans-Retinal -> 2 H+ + NADH + retinoate in the mitochondrion. retinal dehydrogenase (EC 1.2.1.36), encoded by rt5058.
Subsystem: Retinol metabolism

- N-carbamoylputrescine + H2O + 2 H+ -> CO2 + ammonium + putrescine in the cytoplasm. N-carbamoylputrescine amidase (EC 3.5.1.53), encoded by rt3507.
Subsystem: Polyamine metabolism

- H2O + oxygen + D-ornithine -> 5-amino-2-oxopentanoate + hydrogen peroxide + ammonium in the peroxisome. D-amino acid oxidase (D-ornithine) (EC 1.4.3.3), encoded by rt3508 or rt7081 or rt7626.
- D-arginine + H2O + oxygen -> 2-oxoarginine + hydrogen peroxide + ammonium in the peroxisome. D-amino acid oxidase (D-arginine) (EC 1.4.3.3), encoded by rt3508 or rt7081 or rt7626.
Subsystem: D-Arginine and D-ornithine metabolism

- 4-Coumarate + H+ <-> 4-hydroxystyrene + CO2 in the cytoplasm. phenacrylate decarboxylase (4-coumarate) (EC 4.1.1.102), encoded by rt4099.
- caffeate + H+ <-> 3,4-dihydroxystyrene + CO2 in the cytoplasm. phenacrylate decarboxylase (caffeate) (EC 4.1.1.102), encoded by rt4099.
Subsystem: Phenylpropanoid biosynthesis

- H+ + cis,cis-muconate <-> (+)-muconolactone in the cytoplasm. muconate cycloisomerase (EC 5.5.1.1), encoded by rt5684.
- H+ + cis,cis-muconate <-> (+)-muconolactone in the extracellular. muconate cycloisomerase (EC 5.5.1.1), encoded by rt4254.
Subsystem: catechol degradation to beta-ketoadipate

- (R)-3-hydroxybutanoate + NAD <-> Acetoacetate + H+ + NADH in the cytoplasm. (R)-3-hydroxybutanoate dehydrogenase (EC 1.1.1.30), encoded by rt4427.
Subsystem: Synthesis and degradation of ketone bodies

- 2 Catechol + oxygen -> 2 1,2-benzoquinone + 2 H2O in the extracellular. catechol oxidase (EC 1.10.3.1), encoded by FET5 or rt4767.
Subsystem: o-diquinones biosynthesis

- (Gal)1 (GlcNAc)2 (S)2 + H2O <-> (Gal)1 (GlcNAc)2 (S)1 + 2 H+ + sulphate in the endoplasmic reticulum. N-acetylglucosamine-6-sulfatase (EC 3.1.6.14), encoded by rt5121.
- (GlcA)1 (GlcNAc)1 (S)1 + H2O <-> (GlcA)1 (GlcNAc)1 + 2 H+ + sulphate in the endoplasmic reticulum. N-acetylglucosamine-6-sulfatase (EC 3.1.6.14), encoded by rt5121.
Subsystem: Glycosaminoglycan degradation

- Acrylonitrile + 2 H2O -> Acrylate + ammonium in the peroxisome. acrylonitrile aminohydrolase (EC 3.5.5.7), encoded by rt5418.
Subsystem: Styrene degradation

- H2O + Guanosine 3',5'-bis(diphosphate) -> GDP + H+ + diphosphate in the cytoplasm. Guanosine-3',5'-bis(diphosphate) 3'-diphosphatase (EC 3.1.7.2), encoded by rt8139.
Subsystem: Nucleotide metabolism: Purine metabolism

- H+ + UDP-D-glucuronate -> CO2 + UDP-D-xylose in the cytoplasm. UDP-D-glucuronate carboxy-lyase (UDP-D-xylose-forming) (EC 4.1.1.35), encoded by rt7050.
Subsystem: Nucleotide sugar metabolism

- formamide + H2O -> formate + ammonium in the cytoplasm. Formamide amidohydrolase (EC 3.5.1.49), encoded by rt7438.
Subsystem: Cyanoamino acid metabolism

- H2O + oxygen + sulphite -> hydrogen peroxide + H+ + sulphate in the cytoplasm. Sulfite oxidase (EC 1.8.3.1), encoded by rt8390.
Subsystem: Sulfur metabolism

- 1-Acyl-sn-glycerol 3-phosphate + Acyl-CoA -> CoA + Phosphatidate in the lipid particle. 1-Acyl-sn-glycerol-3-phosphate acyltransferase (EC 2.3.1.51), encoded by SLC1 or TGL5.
Subsystem: Cell Wall/Membrane/Envelope Metabolism

- Acyl-CoA + Diacylglycerol -> CoA + Triacylglycerol in the lipid particle. Diacylglycerol acyltransferase (EC 2.3.1.20), encoded by DGA1.
Subsystem: Triacylglycerol Synthesis

- ATP + H2O -> ADP + H+ + phosphate in the cytoplasm. ATP maintenance requirement (EC 3.6.1.15, 3.6.1.3, 3.6.1.5), no gene assigned.
Subsystem: Biomass and maintenance functions

- FAD [cytoplasm] -> FAD [mitochondrion]. FAD transport, encoded by FLX1.
Subsystem: Transport, Inner Membrane